One subsystem of filtered-Reactions.tbl (DriesClose/Validation-PaRMMoSaHN), a genome-scale metabolic model of an organism or community that the file does not name: 5 reactions and 2 genes.

1. propanoyl-CoA:formate C-propanoyltransferase, EC 2.3.1.54
   CoA + 2-Oxobutyrate -> Formate + Propionyl-CoA  (cytosol)
   Genes: KMAKEL_19000

2. Acetyl-CoA:formate C-acetyltransferase, EC 2.3.1.54
   Pyruvate + CoA -> Acetyl-CoA + Formate  (cytosol)
   Genes: KMAKEL_19000

3. pyruvate ferredoxin oxidoreductase, EC 1.2.7.1, 1.2.7.2
   CO2 + H+ + Acetyl-CoA + 2 Reducedferredoxin <-> Pyruvate + CoA + 2 Oxidizedferredoxin  (cytosol)
   Genes: KMAKEL_18850

4. PDH2, EC 1.2.7.1, 1.2.7.2
   Pyruvate + 2 H+ + CoA + FMN -> CO2 + Acetyl-CoA + FMNH2  (cytosol)
   Genes: KMAKEL_18850

5. 2-oxobutanoate:ferredoxin 2-oxidoreductase (CoA-propionylating), EC 1.2.7.1, 1.2.7.2
   CoA + 2-Oxobutyrate + 2 Oxidizedferredoxin -> CO2 + H+ + Propionyl-CoA + 2 Reducedferredoxin  (cytosol)
   Genes: KMAKEL_18850

Genes: KMAKEL_19000, KMAKEL_18850

Subsystem: reductive monocarboxylic acid cycle